AGORA 1.03 Methyloversatilis universalis Fam50001: Pentose phosphate pathway
Organism: Methyloversatilis universalis Fam50001
9 reactions and 14 genes.

- ATP + alpha-D-Ribose 5-phosphate <-> AMP + proton + 5-Phospho-alpha-D-ribose 1-diphosphate in the cytosol. Phosphoribosylpyrophosphate Synthetase (EC 2.7.6.1), encoded by g.216519.CDS.2886.
- alpha-D-Ribose 5-phosphate <-> D-ribulose 5-phosphate(2-) in the cytosol. Ribose-5-Phosphate Isomerase (EC 5.3.1.6), encoded by g.216519.CDS.3676.
- D-ribulose 5-phosphate(2-) <-> D-xylulose 5-phosphate(2-) in the cytosol. Ribulose 5-Phosphate 3-Epimerase (EC 5.1.3.1), encoded by (g.216519.CDS.527 or g.216519.CDS.2962) or g.216519.CDS.84.
- alpha-D-Ribose 5-phosphate + D-xylulose 5-phosphate(2-) <-> Glyceraldehyde 3-phosphate + Sedoheptulose 7-phosphate in the cytosol. Transketolase (EC 2.2.1.1), encoded by g.216519.CDS.3824 or g.216519.CDS.2930.
- Glyceraldehyde 3-phosphate + Sedoheptulose 7-phosphate <-> D-Erythrose 4-phosphate + D-Fructose 6-phosphate in the cytosol. Transaldolase (EC 2.2.1.2), encoded by g.216519.CDS.2208 or g.216519.CDS.146.
- Sedoheptulose 1,7-bisphosphate <-> Dihydroxyacetone phosphate + D-Erythrose 4-phosphate in the cytosol. Sedoheptulose 1,7-bisphosphate D-glyceraldehyde-3-phosphate-lyase (EC 4.1.2, 4.1.2.13), encoded by g.216519.CDS.2384 or g.216519.CDS.3154.
- D-Erythrose 4-phosphate + D-xylulose 5-phosphate(2-) <-> D-Fructose 6-phosphate + Glyceraldehyde 3-phosphate in the cytosol. Transketolase (EC 2.2.1.1), encoded by g.216519.CDS.2930 or g.216519.CDS.3824.
- ATP + Sedoheptulose 7-phosphate -> ADP + proton + Sedoheptulose 1,7-bisphosphate in the cytosol. ATPSedoheptulose 7-phosphate 1-phosphotransferase (EC 2.7.1, 2.7.1.11), encoded by g.216519.CDS.932 or g.216519.CDS.1469.
- hydrogenphosphate + D-xylulose 5-phosphate(2-) -> Acetyl phosphate + Glyceraldehyde 3-phosphate + Water in the cytosol. D-Xylulose 5-phosphate D-glyceraldehyde-3-phosphate-lyase, encoded by g.216519.CDS.1953.